Alternate Carbon Metabolism in Bifidobacterium adolescentis ATCC 15703
Subsystem of Bifidobacterium_adolescentis_ATCC_15703_BiGG (Anna-cell/mimeco), a genome-scale metabolic model of Bifidobacterium adolescentis ATCC 15703. It holds 54 reactions and 43 genes.
The model file names no subsystems; reactions are grouped by the subsystem or pathway that their identifiers have in BiGG, VMH, KEGG or MetaCyc, so a group may be only a fragment of its pathway.

reaction | equation | compartment | EC | gene rule | PMID
12PPDt: S-Propane-1,2-diol facilitated transport | (S)-Propane-1,2-diol [extracellular space] <=> (S)-Propane-1,2-diol [cytosol] | several | - | - | -
LCARS: Lacaldehyde reductase (S-propane-1,2-diol forming) | H+ + L-Lactaldehyde + NADH <=> (S)-Propane-1,2-diol + NAD+ | cytosol | 1.1.1.77 | fucO | -
AGDC: N-acetylglucosamine-6-phosphate deacetylase | N-Acetyl-D-glucosamine 6-phosphate + H2O => Acetate + D-Glucosamine 6-phosphate | cytosol | 3.5.1.25 | WP_080505111.1 | -
ALLTAMH: Allantoate amidohydrolase | Allantoate + 2 H+ + 2 H2O => CO2 + 2 Ammonium + (-)-Ureidoglycolate | cytosol | 3.5.3.9 | - | -
ARABDI: L-fucose isomerase | D Arabinose <=> D-Ribulose | cytosol | 5.3.1.3 | - | -
ARAI: L-arabinose isomerase | L-Arabinose <=> L-Ribulose | cytosol | 5.3.1.4 | araA | -
RBK_L1: L-ribulokinase (L-ribulose) | ATP + L-Ribulose => ADP + H+ + L-Ribulose 5-phosphate | cytosol | 2.7.1.16 | BAD_RS07450 | -
RBP4E: L-ribulose-phosphate 4-epimerase | L-Ribulose 5-phosphate <=> D-Xylulose 5-phosphate | cytosol | 5.1.3.4 | BAD_RS07445 | -
CDGUNPD: 3,5-cyclic-nucleotide phosphodiesterase | H2O + Cyclic diguanosine monophosphate => H+ + 5-Phosphoguanylyl(3->5)guanosine | cytosol | - | BAD_RS03025 or BAD_RS02145 or WP_041777415.1 | -
CYTDH: Cytidine hydrolase | Cytidine + H2O => Cytosine + D-Ribose | cytosol | 3.2.2.8 | BAD_RS06105 or BAD_RS07815 | -
RBK: Ribokinase | ATP + D-Ribose => ADP + H+ + Alpha-D-Ribose 5-phosphate | cytosol | 2.7.1.15 | BAD_RS07810 | -
R5PP: Ribose 5-phosphate phosphatase | H2O + Alpha-D-Ribose 5-phosphate => Phosphate + D-Ribose | cytosol | - | BAD_RS02410 | -
DHAPT: Dihydroxyacetone phosphotransferase | Dihydroxyacetone + Phosphoenolpyruvate => Dihydroxyacetone phosphate + Pyruvate | cytosol | 2.7.1.121 | - | -
FFSD: Beta-fructofuranosidase | H2O + Sucrose 6-phosphate => D-Fructose + D-Glucose 6-phosphate | cytosol | 3.2.1.26 | BAD_RS06090 | -
HEX7: Hexokinase (D-fructose:ATP) | ATP + D-Fructose => ADP + D-Fructose 6-phosphate + H+ | cytosol | 2.7.1.4 | BAD_RS05820 | -
F6PP: D-fructose 6-phosphate phosphatase | D-Fructose 6-phosphate + H2O => D-Fructose + Phosphate | cytosol | - | BAD_RS02410 | -
XYLI2: Xylose isomerase | D-Glucose <=> D-Fructose | cytosol | 5.3.1.5 | xylA | -
PGMT: Phosphoglucomutase | D-Glucose 1-phosphate <=> D-Glucose 6-phosphate | cytosol | 5.4.2.5 | glmM or BAD_RS04855 or pgm or BAD_RS08100 | -
TRE6PS: Alpha,alpha-trehalose-phosphate synthase (UDP-forming) | D-Glucose 6-phosphate + UDPglucose => H+ + Alpha,alpha'-Trehalose 6-phosphate + UDP | cytosol | 2.4.1.15 | - | -
TRE6PH: Trehalose-6-phosphate hydrolase | H2O + Alpha,alpha'-Trehalose 6-phosphate => D-Glucose 6-phosphate + D-Glucose | cytosol | 3.2.1.93 | BAD_RS07575 | -
G3PT: Glycerol-3-phosphatase | Glycerol 3-phosphate + H2O => Glycerol + Phosphate | cytosol | 3.1.3.21 | BAD_RS02410 | -
GALS3: A-galactosidase (melibiose) | H2O + Melibiose => D-Galactose + D-Glucose | cytosol | 3.2.1.22 | BAD_RS08295 or BAD_RS08415 | -
GALKr: Galactokinase | ATP + D-Galactose <=> ADP + Alpha-D-Galactose 1-phosphate + H+ | cytosol | 2.7.1.6 | galK | -
GNK: Gluconokinase | ATP + D-Gluconate => 6-Phospho-D-gluconate + ADP + H+ | cytosol | 2.7.1.12 | BAD_RS01050 | -
HPYRRx: Hydroxypyruvate reductase (NADH) | H+ + Hydroxypyruvate + NADH => (R)-Glycerate + NAD+ | cytosol | 1.1.1.81 | BAD_RS01640 | -
LACZ: B-galactosidase | H2O + Lactose => D-Galactose + D-Glucose | cytosol | 3.2.1.23 | WP_011743522.1 or bgaC or BAD_RS08455 or BAD_RS06400 or BAD_RS08435 | -
LACZpp: B-galactosidase | H2O + Lactose => D-Galactose + D-Glucose | periplasm | 3.2.1.23 | WP_011743522.1 | -
MCITD: 2-methylcitrate dehydratase | 2-Methylcitrate => Cis-2-Methylaconitate + H2O | cytosol | 4.2.1.79 | - | -
MICITDr: 2-methylisocitrate dehydratase | Cis-2-Methylaconitate + H2O <=> Methylisocitrate | cytosol | 4.2.1.99 | acnA | -
MTI: Maltose trehalose isomerase | Trehalose <=> Maltose | cytosol | 5.4.99.16 | BAD_RS07575 | -
AMALT1: Amylomaltase (maltotriose) | Maltose + Maltotriose => D-Glucose + Maltotetraose | cytosol | 2.4.1.25 | malQ or malQ | -
AMALT2: Amylomaltase (maltotetraose) | Maltose + Maltotetraose => D-Glucose + Maltopentaose | cytosol | 2.4.1.25 | malQ or malQ | -
AMALT3: Amylomaltase (maltopentaose) | Maltose + Maltopentaose => D-Glucose + Maltohexaose | cytosol | 2.4.1.25 | malQ or malQ | -
AMALT4: Amylomaltase (maltohexaose) | Maltose + Maltohexaose => D-Glucose + Maltoheptaose | cytosol | 2.4.1.25 | malQ or malQ | -
MLTG5: Maltodextrin glucosidase (maltoheptaose) | H2O + Maltoheptaose => D-Glucose + Maltohexaose | cytosol | 3.2.1.20 | BAD_RS08270 or BAD_RS08415 | -
MLTG4: Maltodextrin glucosidase (maltohexaose) | H2O + Maltohexaose => D-Glucose + Maltopentaose | cytosol | 3.2.1.20 | BAD_RS08270 or BAD_RS08415 | -
MLTG3: Maltodextrin glucosidase (maltopentaose) | H2O + Maltopentaose => D-Glucose + Maltotetraose | cytosol | 3.2.1.74 | BAD_RS08270 or BAD_RS08415 | -
MLTG2: Maltodextrin glucosidase (maltotetraose) | H2O + Maltotetraose => D-Glucose + Maltotriose | cytosol | - | BAD_RS08270 or BAD_RS08415 | -
MLTG1: Maltodextrin glucosidase (maltotriose) | H2O + Maltotriose => D-Glucose + Maltose | cytosol | 3.2.1.20 | BAD_RS08270 or BAD_RS08415 | -
OBTFL: 2-Oxobutanoate formate lyase | 2-Oxobutanoate + CoA => Formate + Propanoyl-CoA | cytosol | 2.3.1.54 | pflB or (pflA and pflB) | -
POR3b: Pyruvate synthase | 2-Oxobutanoate + CoA + Ferredoxin (oxidized form 4:2) <=> CO2 + H+ + Propanoyl-CoA + Ferredoxin (reduced form 4:2) | cytosol | - | - | -
PTA2: Phosphate acetyltransferase | Phosphate + Propanoyl-CoA => CoA + Propanoyl phosphate | cytosol | 2.3.1.8 | pta | -
PPAKr: Propionate kinase | ADP + Propanoyl phosphate <=> ATP + Propionate (n-C3:0) | cytosol | 2.7.2.15 | - | -
ACCOAL: Acetate-CoA ligase (ADP-forming) | ATP + CoA + Propionate (n-C3:0) => ADP + Phosphate + Propanoyl-CoA | cytosol | 6.2.1.13 | - | -
PGLYCP: Phosphoglycolate phosphatase | 2-Phosphoglycolate + H2O => Glycolate + Phosphate | cytosol | 3.1.3.18 | BAD_RS04370 or BAD_RS08180 or BAD_RS04855 or BAD_RS08100 | -
GLYCTO4: Glycolate oxidase | 2-Demethylmenaquinone 8 + Glycolate => 2-Demethylmenaquinol 8 + Glyoxylate | cytosol | - | - | -
PMANM: Phosphomannomutase | D-Mannose 1-phosphate <=> D-Mannose 6-phosphate | cytosol | 5.4.2.8 | glmM | -
MN6PP: Mannose 6-phosphate phosphatase | H2O + D-Mannose 6-phosphate => D-Mannose + Phosphate | cytosol | - | BAD_RS02410 or BAD_RS04885 | -
SUCR: Sucrose hydrolyzing enzyme | H2O + Sucrose => D-Fructose + D-Glucose | cytosol | 3.2.1.48 | BAD_RS06090 or BAD_RS07025 or BAD_RS08270 | -
TREH: Alpha,alpha-trehalase | H2O + Trehalose => 2 D-Glucose | cytosol | 3.2.1.28 | - | -
UDPG4E: UDPglucose 4-epimerase | UDPglucose <=> UDPgalactose | cytosol | 5.1.3.2 | galE or BAD_RS07895 | -
URIH: Uridine hydrolase | H2O + Uridine => D-Ribose + Uracil | cytosol | 3.2.2.3 | BAD_RS06105 or BAD_RS07815 | -
XYLI1: Xylose isomerase | D-Xylose <=> D-Xylulose | cytosol | 5.3.1.5 | xylA | -
XYLK: Xylulokinase | ATP + D-Xylulose => ADP + H+ + D-Xylulose 5-phosphate | cytosol | 2.7.1.17 | BAD_RS02290 | -